Lactobacillus gasseri DSM 14869 (Tjmoutinho/Lactobacillus): Streptomycin biosynthesis
Organism: Lactobacillus gasseri DSM 14869
5 reactions and 6 genes.
The model file names no subsystems; reactions are grouped by the subsystem or pathway that their identifiers have in BiGG, VMH, KEGG or MetaCyc, so a group may be only a fragment of its pathway.

1. dTTP:alpha-D-glucose-1-phosphate thymidylyltransferase, EC 2.7.7.24
   Glucose-1-phosphate + TTP <-> PPi + dTDPglucose  (cytosol)
   Genes: 1380360_._3_._peg_._418

2. dTDPglucose 4,6-hydro-lyase, EC 4.2.1.46
   dTDPglucose -> H2O + dTDP-4-oxo-6-deoxy-D-glucose  (cytosol)
   Genes: 1380360_._3_._peg_._417

3. dTDP-4-dehydro-6-deoxy-D-glucose 3,5-epimerase, EC 5.1.3.13
   dTDP-4-oxo-6-deoxy-D-glucose <-> dTDP-4-oxo-L-rhamnose  (cytosol)
   Genes: 1380360_._3_._peg_._419

4. dTDP-6-deoxy-L-mannose:NADP+ 4-oxidoreductase, EC 1.1.1.133
   NADP + dTDP-rhamnose <-> NADPH + H+ + dTDP-4-oxo-L-rhamnose  (cytosol)
   Genes: 1380360_._3_._peg_._420 or 1380360_._3_._peg_._420

5. ATP:streptomycin 6-phosphotransferase, EC 2.7.1.72
   ATP + Streptomycin <-> ADP + Streptomycin 6-phosphate  (cytosol)
   Genes: 1380360_._3_._peg_._1542 or 1380360_._3_._peg_._1543